Lipopolysaccharide biosynthesis in Acinetobacter sp. CIP 64.2
Subsystem of 1217694.0 (lanl/friendlyNets), a genome-scale metabolic model of Acinetobacter sp. CIP 64.2. It holds 18 reactions and 15 genes.
The model file names no subsystems; reactions are grouped by the subsystem or pathway that their identifiers have in BiGG, VMH, KEGG or MetaCyc, so a group may be only a fragment of its pathway.

- Phosphoenolpyruvate + H2O + D-Arabinose5-phosphate → 3-Deoxy-D-manno-octulosonate8-phosphate + Phosphate in the cytosol. phosphoenolpyruvate:D-arabinose-5-phosphate C-(1-carboxyvinyl)transferase (phosphate-hydrolysing, 2-carboxy-2-oxoethyl-forming) (EC 2.5.1.55, 4.1.2.16), encoded by ENX15574.1.
- H2O + 3-Deoxy-D-manno-octulosonate8-phosphate → KDO + Phosphate in the cytosol. 3-Deoxy-D-manno-octulosonate-8-phosphate 8-phosphohydrolase (EC 3.1.3.45), encoded by ENX12611.1.
- CTP + KDO → CMP-KDO + PPi + H+ in the cytosol. CTP:3-deoxy-D-manno-octulosonate cytidylyltransferase (EC 2.7.7.38), encoded by ENX15667.1.
- KDO-lipid IV(A) + CMP-KDO ⇌ CMP + H+ + kdo2-lipid iva in the cytosol. CMP-3-deoxy-D-manno-oct-2-ulosonate:(KDO)-lipid IVA 3-deoxy-D-manno-oct-2-ulosonate transferase (EC 2.4.99.13), encoded by ENX18101.1.
- kdo2-lipid iva + Dodecanoyl-ACP → Lauroyl-KDO2-lipid IV(A) + ACP in the cytosol. Endotoxin Synthesis (lauroyl transferase) (EC 2.3.1.-, 2.3.1.241), encoded by ENX13278.1 or ENX13398.1 or ENX12101.1 or ENX17192.1.
- Lauroyl-KDO2-lipid IV(A) + Myristoyl-ACP → kdo2-lipid a + ACP in the cytosol. Endotoxin Synthesis (myristoyl transferase) (EC 2.3.1.-), no gene assigned.
- CMP-KDO + Lipid IV(A) ⇌ CMP + H+ + KDO-lipid IV(A) in the cytosol. CMP-3-deoxy-D-manno-oct-2-ulosonate:lipid IVA 3-deoxy-D-manno-oct-2-ulosonate transferase (EC 2.4.99.12), encoded by ENX18101.1.
- UDP-N-acetylglucosamine + H+ + HMA → UDP-3-O-(beta-hydroxymyristoyl)-N-acetylglucosamine + ACP in the cytosol. (R)-3-Hydroxytetradecanoly-[acyl-carrier-protein]:UDP-N-acetyl-glucosamine 3-O-(3-hydroxytetradecanoyl)transferase (EC 2.3.1.129), encoded by ENX15345.1 or ENX17619.1.
- UDP-3-O-(beta-hydroxymyristoyl)-N-acetylglucosamine + H2O ⇌ Acetate + UDP-3-O-(beta-hydroxymyristoyl)-D-glucosamine in the cytosol. UDP-3-O-[(3R)-3-hydroxymyristoyl]-N-acetylglucosamine amidohydrolase (EC 3.5.1.108), encoded by ENX18083.1.
- UDP-3-O-(beta-hydroxymyristoyl)-D-glucosamine + HMA → UDP-2,3-bis(3-hydroxytetradecanoyl)glucosamine + ACP in the cytosol. (3R)-3-hydroxymyristoyl-[acyl-carrier protein]:UDP-3-O-[(3R)-3-hydroxymyristoyl]-alpha-D-glucosamine N-acetyltransferase (EC 2.3.1.191), encoded by ENX15343.1.
- UDP-2,3-bis(3-hydroxytetradecanoyl)glucosamine + Lipid X ⇌ UDP + Lipid A disaccharide in the cytosol. UDP-2,3-bis(3-hydroxytetradecanoyl)glucosamine:2,3-bis-(3-hydroxytetradecanoyl)-alpha-D-glucosaminyl-1-phosphate 2,3-bis(3-hydroxytetradecanoyl)-glucosaminyltransferase (EC 2.4.1.182), encoded by ENX15398.1.
- Lipid A disaccharide + ATP → Lipid IV(A) + ADP + H+ in the cytosol. ATP:2,3,2',3'-tetrakis(3-hydroxytetradecanoyl)-D-glucosaminyl-beta-D-1,6-glucosaminyl-alpha-phosphate 4-O'-phosphotransferase (EC 2.7.1.130), encoded by ENX15668.1.
- H2O + UDP-2,3-bis(3-hydroxytetradecanoyl)glucosamine → 2 H+ + UMP + Lipid X in the cytosol. UDP-2,3-bis[(3R)-3-hydroxymyristoyl]-alpha-D-glucosamine 2,3-bis[(3R)-3-hydroxymyristoyl]-beta-D-glucosaminyl 1-phosphate phosphohydrolase (EC 3.6.1.54), encoded by ENX13187.1.
- Sedoheptulose7-phosphate → D-Glycero-D-manno-heptose7-phosphate in the cytosol. D-glycero-beta-D-manno-heptose-7-phosphate aldose-ketose-isomerase (EC 5.3.1.28), no gene assigned.
- D-Glycero-D-manno-heptose7-phosphate + ATP → D-Glycero-D-manno-heptose1-7-bisphosphate + ADP + H+ in the cytosol. ATP:D-glycero-beta-D-manno-heptose 7-phosphate 1-phosphotransferase (EC 2.7.1.167), no gene assigned.
- H2O + D-Glycero-D-manno-heptose1-7-bisphosphate → D-Glycero-D-manno-heptose1-phosphate + Phosphate in the cytosol. D-glycero-beta-D-manno-heptose 1,7-bisphosphate 7-phosphohydrolase (EC 3.1.3.82), no gene assigned.
- ATP + D-Glycero-D-manno-heptose1-phosphate → ADP-D-glycero-D-manno-heptose + PPi in the cytosol. ATP:D-glycero-beta-D-manno-heptose 1-phosphate adenylyltransferase (EC 2.7.7.70), no gene assigned.
- ADP-D-glycero-D-manno-heptose → ADP-L-glycero-D-manno-heptose in the cytosol. ADP-D-glycero-D-manno-heptose 6-epimerase (EC 5.1.3.20), no gene assigned.